Pyrimidine catabolism in Staphylococcus aureus ST228 10388
Subsystem of AGORA2 Staphylococcus aureus ST228 10388, a genome-scale metabolic model of Staphylococcus aureus ST228 10388, version 2.01. It holds 10 reactions and 4 genes.

1. DCMP Deaminase (DCMPDA), EC 3.5.4.12
   dCMP + H2O + H+ <=> dUMP + Ammonium  (cytosol)
   Genes: Staphylococcus_aureus_ST228_10388__.RAST.CDS.1456
   Rhea 22927; KEGG R01663; MetaNetX MNXR97185

2. 5-Nucleotidase (dUMP) (NTD1), EC 3.1.3.5, 3.1.3.89
   dUMP + H2O => Deoxyuridine + phosphate  (cytosol)
   Genes: Staphylococcus_aureus_ST228_10388__.RAST.CDS.23
   Rhea 29358; KEGG R02102; MetaNetX MNXR102028

3. 5-Nucleotidase (UMP) (NTD2), EC 3.1.3.5
   H2O + UMP => phosphate + Uridine  (cytosol)
   Genes: Staphylococcus_aureus_ST228_10388__.RAST.CDS.23
   Rhea 29362; KEGG R00963; MetaNetX MNXR102032

4. Pyrimidine-Nucleoside Phosphorylase (Uracil) (PYNP2r), EC 2.4.2.2, 2.4.2.3
   phosphate + Uridine <=> alpha-D-Ribose 1-phosphate + uracil  (cytosol)
   Genes: Staphylococcus_aureus_ST228_10388__.RAST.CDS.1974
   Rhea 24391; KEGG R01876; MetaNetX MNXR103377

5. pyrimidine nucleoside phosphorylase cytosine (PYNP1r), EC 2.4.2.2
   cytosine + alpha-D-Ribose 1-phosphate <=> Cytidine + phosphate  (cytosol)
   Genes: Staphylococcus_aureus_ST228_10388__.RAST.CDS.1974
   MetaNetX MNXR4547

6. Cytidine Deaminase (CYTD), EC 3.5.4.5
   Cytidine + H2O + H+ => Ammonium + Uridine  (cytosol)
   Genes: Staphylococcus_aureus_ST228_10388__.RAST.CDS.1436
   Rhea 16072; KEGG R01878; MetaNetX MNXR97039

7. 5-Nucleotidase (dCMP) (NTD3), EC 3.1.3.5, 3.1.3.89
   dCMP + H2O => Deoxycytidine + phosphate  (cytosol)
   Genes: Staphylococcus_aureus_ST228_10388__.RAST.CDS.23
   Rhea 29366; KEGG R01664; MetaNetX MNXR102033

8. Deoxycytidine Deaminase (DCYTD), EC 3.5.4.5
   Deoxycytidine + H2O + H+ => Deoxyuridine + Ammonium  (cytosol)
   Genes: Staphylococcus_aureus_ST228_10388__.RAST.CDS.1436
   Rhea 13436; KEGG R02485; MetaNetX MNXR97207

9. 5-Nucleotidase (CMP) (NTD4), EC 3.1.3.5, 3.1.3.91
   CMP + H2O => Cytidine + phosphate  (cytosol)
   Genes: Staphylococcus_aureus_ST228_10388__.RAST.CDS.23
   Rhea 29370; KEGG R00511; MetaNetX MNXR102034

10. 5-Nucleotidase (dTMP) (NTD5), EC 3.1.3.35, 3.1.3.5, 3.1.3.89
   dTMP + H2O => phosphate + Thymidine  (cytosol)
   Genes: Staphylococcus_aureus_ST228_10388__.RAST.CDS.23
   Rhea 11083; KEGG R01569; MetaNetX MNXR102035